One subsystem of Shewanella_baltica_S4_bc04_testmultiplegenomes (TheMEMOLab/SalmonMicrobialGenomeAtlas_SMGA), a genome-scale metabolic model of Shewanella baltica: 15 reactions and 19 genes.

reaction | equation | compartment | EC | gene rule | PMID
ATP phosphoribosyltransferase | ATP + 5-Phospho-alpha-D-ribose 1-diphosphate -> Diphosphate + 1-(5-Phosphoribosyl)-ATP | cytosol | 2.4.2.17 | Shewanella_baltica_S4_bc04__testmultiplegenomes.RAST.CDS.2644 | -
phosphoribosyl-ATP pyrophosphatase | H2O + 1-(5-Phosphoribosyl)-ATP -> H+ + Diphosphate + 1-(5-Phosphoribosyl)-AMP | cytosol | 3.6.1.31 | Shewanella_baltica_S4_bc04__testmultiplegenomes.RAST.CDS.2637 or Shewanella_baltica_S4_bc04__testmultiplegenomes.RAST.CDS.2636 | -
phosphoribosyl-AMP cyclohydrolase | H2O + 1-(5-Phosphoribosyl)-AMP -> 1-(5-Phosphoribosyl)-5-[(5-phosphoribosylamino)methylideneamino]imidazole-4-carboxamide | cytosol | 3.5.4.19 | Shewanella_baltica_S4_bc04__testmultiplegenomes.RAST.CDS.2636 or Shewanella_baltica_S4_bc04__testmultiplegenomes.RAST.CDS.2637 | -
1-(5-phosphoribosyl)-5-[(5-phosphoribosylamino)methylideneamino)imidazole-4-carboxamide isomerase | 1-(5-Phosphoribosyl)-5-[(5-phosphoribosylamino)methylideneamino]imidazole-4-carboxamide <-> 5-[(5-phospho-1-deoxyribulos-1-ylamino)methylideneamino]-1-(5-phosphoribosyl)imidazole-4-carboxamide | cytosol | 5.3.1.16 | Shewanella_baltica_S4_bc04__testmultiplegenomes.RAST.CDS.2639 | -
Imidazole-glycerol-3-phosphate synthase | L-glutamine + 5-[(5-phospho-1-deoxyribulos-1-ylamino)methylideneamino]-1-(5-phosphoribosyl)imidazole-4-carboxamide -> 5-Amino-1-(5-Phospho-D-ribosyl)imidazole-4-carboxamide + D-erythro-1-(Imidazol-4-yl)glycerol 3-phosphate + L-glutamate + H+ | cytosol | 2.4.2.-, 4.1.3.-, 4.3.2. | Shewanella_baltica_S4_bc04__testmultiplegenomes.RAST.CDS.2640 or Shewanella_baltica_S4_bc04__testmultiplegenomes.RAST.CDS.2638 | -
imidazoleglycerol-phosphate dehydratase | D-erythro-1-(Imidazol-4-yl)glycerol 3-phosphate -> H2O + 3-(Imidazol-4-yl)-2-oxopropyl phosphate | cytosol | 4.2.1.19 | Shewanella_baltica_S4_bc04__testmultiplegenomes.RAST.CDS.2641 | -
Histidinol-phosphate aminotransferase (EC 2.6.1.9) | 2-Oxoglutarate + L-Histidinol phosphate <-> L-glutamate + 3-(Imidazol-4-yl)-2-oxopropyl phosphate | cytosol | 2.6.1.9 | Shewanella_baltica_S4_bc04__testmultiplegenomes.RAST.CDS.2642 | -
histidinol-phosphatase | H2O + L-Histidinol phosphate -> L-Histidinol + phosphate | cytosol | 3.1.3.15 | Shewanella_baltica_S4_bc04__testmultiplegenomes.RAST.CDS.2641 | -
L-histidinol:NAD+ oxidoreductase | L-Histidinol + NAD+ <-> H+ + L-Histidinal + NADH | cytosol | - | Shewanella_baltica_S4_bc04__testmultiplegenomes.RAST.CDS.2643 | -
L-histidinal:NAD+ oxidoreductase | H2O + L-Histidinal + NAD+ -> 2 H+ + L-histidine + NADH | cytosol | - | Shewanella_baltica_S4_bc04__testmultiplegenomes.RAST.CDS.2643 | -
Histidase | L-histidine -> Ammonium + Urocanate | cytosol | - | Shewanella_baltica_S4_bc04__testmultiplegenomes.RAST.CDS.202 | -
Urocanase | H2O + Urocanate -> 4-Imidazolone-5-propanoate | cytosol | 4.2.1.49 | Shewanella_baltica_S4_bc04__testmultiplegenomes.RAST.CDS.201 or Shewanella_baltica_S4_bc04__testmultiplegenomes.RAST.CDS.200 | -
Imidazolonepropionase | 4-Imidazolone-5-propanoate + H2O -> N-Formimidoyl-L-glutamate + H+ | cytosol | 3.5.2, 3.5.2.7 | Shewanella_baltica_S4_bc04__testmultiplegenomes.RAST.CDS.198 or Shewanella_baltica_S4_bc04__testmultiplegenomes.RAST.CDS.197 | -
formimidoylglutamase | N-Formimidoyl-L-glutamate + H2O + H+ -> Formamide + L-glutamate | cytosol | 3.5.3.8 | Shewanella_baltica_S4_bc04__testmultiplegenomes.RAST.CDS.5295 or Shewanella_baltica_S4_bc04__testmultiplegenomes.RAST.CDS.5296 | -
Imidazole Acetaldeyde Dehydrogenase | H2O + imidazole-4-acetaldehyde + NAD+ -> 2 H+ + imidazol-4-ylacetate + NADH | cytosol | 1.2.1.3 | Shewanella_baltica_S4_bc04__testmultiplegenomes.RAST.CDS.5557 or Shewanella_baltica_S4_bc04__testmultiplegenomes.RAST.CDS.4558 or Shewanella_baltica_S4_bc04__testmultiplegenomes.RAST.CDS.4559 | -

Genes: Shewanella_baltica_S4_bc04__testmultiplegenomes.RAST.CDS.2644, Shewanella_baltica_S4_bc04__testmultiplegenomes.RAST.CDS.5295, Shewanella_baltica_S4_bc04__testmultiplegenomes.RAST.CDS.5296, Shewanella_baltica_S4_bc04__testmultiplegenomes.RAST.CDS.202, Shewanella_baltica_S4_bc04__testmultiplegenomes.RAST.CDS.2643, Shewanella_baltica_S4_bc04__testmultiplegenomes.RAST.CDS.2641, Shewanella_baltica_S4_bc04__testmultiplegenomes.RAST.CDS.2642, Shewanella_baltica_S4_bc04__testmultiplegenomes.RAST.CDS.2640, Shewanella_baltica_S4_bc04__testmultiplegenomes.RAST.CDS.2638, Shewanella_baltica_S4_bc04__testmultiplegenomes.RAST.CDS.5557, Shewanella_baltica_S4_bc04__testmultiplegenomes.RAST.CDS.4558, Shewanella_baltica_S4_bc04__testmultiplegenomes.RAST.CDS.4559, Shewanella_baltica_S4_bc04__testmultiplegenomes.RAST.CDS.198, Shewanella_baltica_S4_bc04__testmultiplegenomes.RAST.CDS.197, Shewanella_baltica_S4_bc04__testmultiplegenomes.RAST.CDS.2636, Shewanella_baltica_S4_bc04__testmultiplegenomes.RAST.CDS.2637, Shewanella_baltica_S4_bc04__testmultiplegenomes.RAST.CDS.2639, Shewanella_baltica_S4_bc04__testmultiplegenomes.RAST.CDS.201, Shewanella_baltica_S4_bc04__testmultiplegenomes.RAST.CDS.200

Subsystem: Histidine metabolism